One subsystem of SRR9221901.asm1 (Gibbons-Lab/2021_microbiome_course_data), a genome-scale metabolic model of an organism or community that the file does not name: 4 reactions and 2 genes.
The model file names no subsystems; reactions are grouped by the subsystem or pathway that their identifiers have in BiGG, VMH, KEGG or MetaCyc, so a group may be only a fragment of its pathway.

- ATP + H+ + Selenate → Adenylylselenate + Diphosphate in the cytosol. Selenate adenylyltransferase (EC 2.7.7.4), no gene assigned.
- Adenylylselenate + ATP → 3'-Phosphoadenylylselenate + ADP + H+ in the cytosol. Adenylyl-selenate kinase (EC 2.7.1.25), no gene assigned.
- O-Acetyl-L-serine + Selenide → Acetate + Selenocysteine in the cytosol. O3-Acetyl-L-serine acetate-lyase (adding hydrogen sulfide), cytosol (EC 2.5.1.47), encoded by k141_109_19.
- NADPH + Selenocysteine → L-Alanine + NADP+ + Selenide in the cytosol. Selenocysteine lyase (nadph), encoded by k141_70_417.

Subsystem: Selenoamino acid metabolism